Membrane Lipid Metabolism in Escherichia coli str. K-12 substr. MG1655
Subsystem of REL (aakashsur/AG3C), a genome-scale metabolic model of Escherichia coli str. K-12 substr. MG1655. It holds 42 reactions and 15 genes.

1. acyl-CoA dehydrogenase (octadecanoyl-CoA)
   Stearoyl-CoA (n-C18:0CoA) + Flavin adenine dinucleotide oxidized ⇌ Flavin adenine dinucleotide reduced + trans-Octadec-2-enoyl-CoA  (cytosol)
   Genes: fadE [b0221]

2. _3-hydroxyacyl-CoA dehydratase (3-hydroxyoctadecanoyl-CoA), EC 4.2.1.134, 4.2.1.17
   (S)-3-Hydroxyoctadecanoyl-CoA ⇌ H2O + trans-Octadec-2-enoyl-CoA  (cytosol)
   Genes: (fadB [b3846]) or (fadJ [b2341])

3. _3-hydroxyacyl-CoA dehydratase (3-hydroxybutanoyl-CoA), EC 4.2.1.150, 4.2.1.17, 4.2.1.55
   (S)-3-Hydroxybutanoyl-CoA ⇌ H2O + Crotonoyl-CoA  (cytosol)
   Genes: (fadJ [b2341]) or (fadB [b3846])

4. acyl-CoA dehydrogenase (butanoyl-CoA), EC 1.3.3.6, 1.3.8.1, 1.3.8.7
   Flavin adenine dinucleotide oxidized + Butanoyl-CoA ⇌ Crotonoyl-CoA + Flavin adenine dinucleotide reduced  (cytosol)
   Genes: fadE [b0221]

5. _3-hydroxyacyl-CoA dehydratase (3-hydroxyhexanoyl-CoA), EC 4.2.1.17, 4.2.1.74
   (S)-3-Hydroxyhexanoyl-CoA ⇌ H2O + trans-Hex-2-enoyl-CoA  (cytosol)
   Genes: (fadJ [b2341]) or (fadB [b3846])

6. acyl-CoA dehydrogenase (hexanoyl-CoA), EC 1.3.99.3
   Hexanoyl-CoA (n-C6:0CoA) + Flavin adenine dinucleotide oxidized ⇌ trans-Hex-2-enoyl-CoA + Flavin adenine dinucleotide reduced  (cytosol)
   Genes: fadE [b0221]

7. _3-hydroxyacyl-CoA dehydratase (3-hydroxyoctanoyl-CoA), EC 4.2.1.17, 4.2.1.74
   (S)-3-Hydroxyoctanoyl-CoA ⇌ H2O + trans-Oct-2-enoyl-CoA  (cytosol)
   Genes: (fadJ [b2341]) or (fadB [b3846])

8. acyl-CoA dehydrogenase (octanoyl-CoA), EC 1.3.3.6, 1.3.8.7, 1.3.8.8
   Flavin adenine dinucleotide oxidized + Octanoyl-CoA (n-C8:0CoA) ⇌ Flavin adenine dinucleotide reduced + trans-Oct-2-enoyl-CoA  (cytosol)
   Genes: fadE [b0221]

9. _3-hydroxyacyl-CoA dehydratase (3-hydroxydecanoyl-CoA), EC 4.2.1.17, 4.2.1.74
   (S)-3-Hydroxydecanoyl-CoA ⇌ trans-Dec-2-enoyl-CoA + H2O  (cytosol)
   Genes: (fadJ [b2341]) or (fadB [b3846])

10. acyl-CoA dehydrogenase (decanoyl-CoA), EC 1.3.99.3
   Decanoyl-CoA (n-C10:0CoA) + Flavin adenine dinucleotide oxidized ⇌ trans-Dec-2-enoyl-CoA + Flavin adenine dinucleotide reduced  (cytosol)
   Genes: fadE [b0221]

11. _3-hydroxyacyl-CoA dehydratase (3-hydroxydodecanoyl-CoA), EC 4.2.1.17, 4.2.1.74
   (S)-3-Hydroxydodecanoyl-CoA ⇌ H2O + trans-Dodec-2-enoyl-CoA  (cytosol)
   Genes: (fadJ [b2341]) or (fadB [b3846])

12. acyl-CoA dehydrogenase (dodecanoyl-CoA), EC 1.3.3.6, 1.3.8.7, 1.3.8.8
   Dodecanoyl-CoA (n-C12:0CoA) + Flavin adenine dinucleotide oxidized ⇌ Flavin adenine dinucleotide reduced + trans-Dodec-2-enoyl-CoA  (cytosol)
   Genes: fadE [b0221]

13. _3-hydroxyacyl-CoA dehydratase (3-hydroxytetradecanoyl-CoA), EC 4.2.1.17, 4.2.1.74
   (S)-3-Hydroxytetradecanoyl-CoA ⇌ H2O + trans-Tetradec-2-enoyl-CoA  (cytosol)
   Genes: (fadJ [b2341]) or (fadB [b3846])

14. acyl-CoA dehydrogenase (tetradecanoyl-CoA), EC 1.3.3.6, 1.3.8.7, 1.3.8.8
   Flavin adenine dinucleotide oxidized + Tetradecanoyl-CoA (n-C14:0CoA) ⇌ Flavin adenine dinucleotide reduced + trans-Tetradec-2-enoyl-CoA  (cytosol)
   Genes: fadE [b0221]

15. _3-hydroxyacyl-CoA dehydratase (3-hydroxyhexadecanoyl-CoA), EC 4.2.1.17, 4.2.1.74
   (S)-3-Hydroxyhexadecanoyl-CoA ⇌ H2O + trans-Hexadec-2-enoyl-CoA  (cytosol)
   Genes: (fadJ [b2341]) or (fadB [b3846])

16. acyl-CoA dehydrogenase (hexadecanoyl-CoA), EC 1.3.3.6, 1.3.8.7, 1.3.8.8
   Palmitoyl-CoA (n-C16:0CoA) + Flavin adenine dinucleotide oxidized ⇌ trans-Hexadec-2-enoyl-CoA + Flavin adenine dinucleotide reduced  (cytosol)
   Genes: fadE [b0221]

17. _3-hydroxyacyl-CoA dehydrogenase (acetoacetyl-CoA), EC 1.1.1.35
   (S)-3-Hydroxybutanoyl-CoA + Nicotinamide adenine dinucleotide → H+ + Acetoacetyl-CoA + Nicotinamide adenine dinucleotide - reduced  (cytosol)
   Genes: (fadJ [b2341]) or (fadB [b3846])

18. acetyl-CoA C-acetyltransferase, EC 2.3.1.9
   2 Acetyl-CoA ⇌ Acetoacetyl-CoA + Coenzyme A  (cytosol)
   Genes: atoB [b2224]

19. _3-ketoacyl-CoA thiolase, EC 2.3.1.9
   Acetoacetyl-CoA + Coenzyme A → 2 Acetyl-CoA  (cytosol)
   Genes: (fadA [b3845]) or (fadI [b2342])

20. acetyl-CoA carboxylase, EC 6.4.1.2
   ATP + Bicarbonate + Acetyl-CoA → Phosphate + Malonyl-CoA + ADP + H+  (cytosol)
   Genes: accA [b0185] and accB [b3255] and accC [b3256] and accD [b2316]

21. Malonyl-CoA-ACP transacylase, EC 2.3.1.-, 2.3.1.0, 2.3.1.39
   Malonyl-CoA + acyl carrier protein ⇌ Malonyl-[acyl-carrier protein] + Coenzyme A  (cytosol)
   Genes: (acpP [b1094]) and (fabD [b1092])

22. beta-ketoacyl-ACP synthase, EC 2.3.1.-, 2.3.1.179, 2.3.1.180
   Acetyl-ACP + Malonyl-[acyl-carrier protein] + H+ → CO2 + Acetoacetyl-ACP + acyl carrier protein  (cytosol)
   Genes: (fabB [b2323]) or (fabF [b1095])

23. Acetyl-CoA ACP transacylase, EC 2.3.1.-, 2.3.1.179, 2.3.1.180
   Acetyl-CoA + acyl carrier protein ⇌ Coenzyme A + Acetyl-ACP  (cytosol)
   Genes: (fabH [b1091]) and (acpP [b1094])

24. beta-ketoacyl-ACP synthase (2), EC 2.3.1.180
   Malonyl-[acyl-carrier protein] + H+ + Acetyl-CoA → CO2 + Acetoacetyl-ACP + Coenzyme A  (cytosol)
   Genes: fabH [b1091]

25. Malonyl-ACP decarboxylase, EC 2.3.1, 4.1.1.87
   Malonyl-[acyl-carrier protein] + H+ → Acetyl-ACP + CO2  (cytosol)
   Genes: fabB [b2323]

26. _3-hydroxyacyl-CoA dehydrogenase (3-oxohexanoyl-CoA), EC 1.1.1.211, 1.1.1.35
   Nicotinamide adenine dinucleotide + (S)-3-Hydroxyhexanoyl-CoA → 3-Oxohexanoyl-CoA + H+ + Nicotinamide adenine dinucleotide - reduced  (cytosol)
   Genes: (fadJ [b2341]) or (fadB [b3846])

27. _3-ketoacyl-CoA thiolase
   3-Oxohexanoyl-CoA + Coenzyme A → Acetyl-CoA + Butanoyl-CoA  (cytosol)
   Genes: (fadI [b2342]) or (fadA [b3845])

28. _3-hydroxyacyl-CoA dehydrogenase (3-oxooctanoyl-CoA), EC 1.1.1.211, 1.1.1.35
   (S)-3-Hydroxyoctanoyl-CoA + Nicotinamide adenine dinucleotide → H+ + 3-Oxooctanoyl-CoA + Nicotinamide adenine dinucleotide - reduced  (cytosol)
   Genes: (fadJ [b2341]) or (fadB [b3846])

29. _3-ketoacyl-CoA thiolase
   Coenzyme A + 3-Oxooctanoyl-CoA → Acetyl-CoA + Hexanoyl-CoA (n-C6:0CoA)  (cytosol)
   Genes: (fadI [b2342]) or (fadA [b3845])

30. _3-hydroxyacyl-CoA dehydrogenase (3-oxodecanoyl-CoA), EC 1.1.1.211, 1.1.1.35
   (S)-3-Hydroxydecanoyl-CoA + Nicotinamide adenine dinucleotide → Nicotinamide adenine dinucleotide - reduced + H+ + 3-Oxodecanoyl-CoA  (cytosol)
   Genes: (fadJ [b2341]) or (fadB [b3846])

31. _3-ketoacyl-CoA thiolase
   Coenzyme A + 3-Oxodecanoyl-CoA → Acetyl-CoA + Octanoyl-CoA (n-C8:0CoA)  (cytosol)
   Genes: (fadI [b2342]) or (fadA [b3845])

32. _3-hydroxyacyl-CoA dehydrogenase (3-oxododecanoyl-CoA), EC 1.1.1.211, 1.1.1.35
   (S)-3-Hydroxydodecanoyl-CoA + Nicotinamide adenine dinucleotide → 3-Oxododecanoyl-CoA + Nicotinamide adenine dinucleotide - reduced + H+  (cytosol)
   Genes: (fadJ [b2341]) or (fadB [b3846])

33. _3-ketoacyl-CoA thiolase
   Coenzyme A + 3-Oxododecanoyl-CoA → Decanoyl-CoA (n-C10:0CoA) + Acetyl-CoA  (cytosol)
   Genes: (fadA [b3845]) or (fadI [b2342])

34. _3-hydroxyacyl-CoA dehydrogenase (3-oxotetradecanoyl-CoA), EC 1.1.1.211, 1.1.1.35
   (S)-3-Hydroxytetradecanoyl-CoA + Nicotinamide adenine dinucleotide → H+ + 3-Oxotetradecanoyl-CoA + Nicotinamide adenine dinucleotide - reduced  (cytosol)
   Genes: (fadJ [b2341]) or (fadB [b3846])

35. _3-ketoacyl-CoA thiolase
   Coenzyme A + 3-Oxotetradecanoyl-CoA → Dodecanoyl-CoA (n-C12:0CoA) + Acetyl-CoA  (cytosol)
   Genes: (fadA [b3845]) or (fadI [b2342])

36. _3-hydroxyacyl-CoA dehydrogenase (3-oxohexadecanoyl-CoA), EC 1.1.1.211, 1.1.1.35
   Nicotinamide adenine dinucleotide + (S)-3-Hydroxyhexadecanoyl-CoA → H+ + Nicotinamide adenine dinucleotide - reduced + 3-Oxohexadecanoyl-CoA  (cytosol)
   Genes: (fadJ [b2341]) or (fadB [b3846])

37. _3-ketoacyl-CoA thiolase
   3-Oxohexadecanoyl-CoA + Coenzyme A → Acetyl-CoA + Tetradecanoyl-CoA (n-C14:0CoA)  (cytosol)
   Genes: (fadA [b3845]) or (fadI [b2342])

38. _3-hydroxyacyl-CoA dehydrogenase (3-oxooctadecanoyl-CoA), EC 1.1.1.35
   (S)-3-Hydroxyoctadecanoyl-CoA + Nicotinamide adenine dinucleotide → H+ + Nicotinamide adenine dinucleotide - reduced + 3-Oxooctadecanoyl-CoA  (cytosol)
   Genes: (fadB [b3846]) or (fadJ [b2341])

39. _3-ketoacyl-CoA thiolase
   Coenzyme A + 3-Oxooctadecanoyl-CoA → Acetyl-CoA + Palmitoyl-CoA (n-C16:0CoA)  (cytosol)
   Genes: (fadA [b3845]) or (fadI [b2342])

40. hexadecenoyl-coa cis-trans isomerization
   Hexadecenoyl-CoA (n-C16:1CoA) → trans-Hexadec-2-enoyl-CoA  (cytosol)
   Genes: fadB [b3846]

41. Octadecenoyl-coa cis-trans isomerization
   Octadecenoyl-CoA (n-C18:1CoA) → trans-Octadec-2-enoyl-CoA  (cytosol)
   Genes: fadB [b3846]

42. tetradecenoyl-coa cis-trans isomerization
   Tetradecenoyl-CoA (n-C14:1CoA) → trans-Tetradec-2-enoyl-CoA  (cytosol)
   Genes: fadB [b3846]